Nitrogen metabolism in Klebsiella pneumoniae subsp pneumoniae WGLW1
Subsystem of AGORA2 Klebsiella pneumoniae subsp pneumoniae WGLW1, a genome-scale metabolic model of Klebsiella pneumoniae subsp pneumoniae WGLW1, version 2.01. It holds 4 reactions and 4 genes.
Reactions are grouped by the subsystem they have in other AGORA2 strains.

reaction | equation | compartment | EC | gene rule | PMID
NADH:hydroxylamine oxidoreductase | H2O + NAD+ + Ammonium <-> 2 H+ + Hydroxylamine + NADH | cytoplasm | - | WP_004176696.1 or HMPREF1305_RS09235 | -
nitric oxide dioxygenase | NADH + 2 Nitric oxide + 2 O2 -> H+ + NAD+ + 2 Nitrate | cytoplasm | 1.14.12.17 | HMPREF1305_RS19030 | -
nitrate reductase NADPH | H+ + NADPH + Nitrate -> H2O + NADP+ + Nitrite | cytoplasm | 1.7.1.3 | HMPREF1305_RS04590 | -
nitric oxide dioxygenase | NADPH + 2 Nitric oxide + 2 O2 -> H+ + NADP+ + 2 Nitrate | cytoplasm | 1.14.12.17 | HMPREF1305_RS19030 | -